Pathway: Biosynthesis of cofactors - Bordetella flabilis
KEGG pathway bfz01240
Organism: Bordetella flabilis (Prokaryotes > Bacteria > Betaproteobacteria > Bordetella)
The steps and any description are KEGG's general ones. This genome's genes are matched to them by orthology.
Class: Pathway map

## Heme biosynthesis, plants and bacteria, glutamate => heme (module M00121, complete in this genome)
1. L-Glutamate => L-Glutamyl-tRNA(Glu). tRNA(Glu) + L-Glutamate + ATP <=> L-Glutamyl-tRNA(Glu) + Diphosphate + AMP (R05578, EC 6.1.1.17). Catalysed by glutamyl-tRNA synthetase: BAU07_22715.
2. L-Glutamyl-tRNA(Glu) => (S)-4-Amino-5-oxopentanoate. L-Glutamyl-tRNA(Glu) + NADPH + H+ <=> (S)-4-Amino-5-oxopentanoate + tRNA(Glu) + NADP+ (R04109, EC 1.2.1.70). Catalysed by glutamyl-tRNA reductase: BAU07_23940.
3. (S)-4-Amino-5-oxopentanoate => 5-Aminolevulinate. 5-Aminolevulinate <=> (S)-4-Amino-5-oxopentanoate (R02272, EC 5.4.3.8). Catalysed by glutamate-1-semialdehyde 2,1-aminomutase: BAU07_22895.
4. 5-Aminolevulinate => Porphobilinogen. 2 5-Aminolevulinate <=> Porphobilinogen + 2 H2O (R00036, EC 4.2.1.24). Catalysed by porphobilinogen synthase: BAU07_25525.
5. Porphobilinogen => Hydroxymethylbilane. 4 Porphobilinogen + H2O <=> Hydroxymethylbilane + 4 Ammonia (R00084, EC 2.5.1.61). Catalysed by hydroxymethylbilane synthase: BAU07_16980.
6. Hydroxymethylbilane => Uroporphyrinogen III. Hydroxymethylbilane <=> Uroporphyrinogen III + H2O (R03165, EC 4.2.1.75). Catalysed by uroporphyrinogen-III synthase: BAU07_16975.
7. Uroporphyrinogen III => Coproporphyrinogen III. Uroporphyrinogen III <=> Coproporphyrinogen III + 4 CO2 (R03197, EC 4.1.1.37). Catalysed by uroporphyrinogen decarboxylase: BAU07_23805.
8. Coproporphyrinogen III => Protoporphyrinogen IX. Coproporphyrinogen III + Oxygen <=> Protoporphyrinogen IX + 2 CO2 + 2 H2O (R03220, EC 1.3.3.3). Catalysed by coproporphyrinogen III oxidase: BAU07_09370.
9. Protoporphyrinogen IX => Protoporphyrin. Protoporphyrinogen IX + 3 Acceptor <=> Protoporphyrin + 3 Reduced acceptor (R12605, EC 1.3.99.-). Catalysed by protoporphyrinogen IX oxidase: BAU07_10560, BAU07_17895.
10. Protoporphyrin => Heme. Protoporphyrin + Fe2+ <=> Heme + 2 H+ (R00310, EC 4.98.1.1). Catalysed by protoporphyrin/coproporphyrin ferrochelatase: BAU07_20420.

## Ubiquinone biosynthesis, prokaryotes, chorismate (+ polyprenyl-PP) => ubiquinol (module M00117, complete in this genome)
1. Chorismate <=> 4-Hydroxybenzoate. 4-Hydroxybenzoate + Pyruvate <=> Chorismate (R01302, EC 4.1.3.40). Catalysed by chorismate lyase: BAU07_11380.
2. 4-Hydroxybenzoate + all-trans-Polyprenyl diphosphate => 4-Hydroxy-3-polyprenylbenzoate. all-trans-Polyprenyl diphosphate + 4-Hydroxybenzoate <=> 4-Hydroxy-3-polyprenylbenzoate + Diphosphate (R05000, EC 2.5.1.39). Catalysed by 4-hydroxybenzoate polyprenyltransferase: BAU07_25100.
3. 4-Hydroxy-3-polyprenylbenzoate => 2-Polyprenylphenol. 2-Polyprenylphenol + CO2 <=> 4-Hydroxy-3-polyprenylbenzoate (R04985, EC 4.1.1.98). Catalysed by 4-hydroxy-3-polyprenylbenzoate decarboxylase: BAU07_21555; flavin prenyltransferase: BAU07_23920.
4. 2-Polyprenylphenol => 2-Polyprenyl-6-hydroxyphenol. 2-Polyprenylphenol + NADPH + H+ + Oxygen <=> 2-Polyprenyl-6-hydroxyphenol + NADP+ + H2O (R08768, EC 1.14.13.240). Catalysed by 2-polyprenylphenol 6-hydroxylase: BAU07_24035.
5. 2-Polyprenyl-6-hydroxyphenol => 2-Polyprenyl-6-methoxyphenol. 2-Polyprenyl-6-hydroxyphenol + S-Adenosyl-L-methionine <=> 2-Polyprenyl-6-methoxyphenol + S-Adenosyl-L-homocysteine (R08769, EC 2.1.1.222). Catalysed by 2-polyprenyl-6-hydroxyphenyl methylase / 3-demethylubiquinone-9 3-methyltransferase: BAU07_08260.
6. 2-Polyprenyl-6-methoxyphenol => 2-Methoxy-6-all-trans-polyprenyl-1,4-benzoquinol. 2-Polyprenyl-6-methoxyphenol + Oxygen <=> 2-Methoxy-6-all-trans-polyprenyl-1,4-benzoquinol + H2O (R12658, EC 1.14.13.-). Catalysed by 2-octaprenyl-6-methoxyphenol hydroxylase: BAU07_20925.
7. 2-Methoxy-6-all-trans-polyprenyl-1,4-benzoquinol => 5-Methoxy-2-methyl-3-(all-trans-polyprenyl)benzene-1,4-diol. S-Adenosyl-L-methionine + 2-Methoxy-6-all-trans-polyprenyl-1,4-benzoquinol <=> S-Adenosyl-L-homocysteine + 5-Methoxy-2-methyl-3-(all-trans-polyprenyl)benzene-1,4-diol (R09737, EC 2.1.1.201). Catalysed by demethylmenaquinone methyltransferase / 2-methoxy-6-polyprenyl-1,4-benzoquinol methylase: BAU07_23630.
8. 5-Methoxy-2-methyl-3-(all-trans-polyprenyl)benzene-1,4-diol => 3-Demethylubiquinol. 5-Methoxy-2-methyl-3-(all-trans-polyprenyl)benzene-1,4-diol + Reduced acceptor + Oxygen <=> 3-Demethylubiquinol + Acceptor + H2O (R12067, EC 1.14.99.60). Catalysed by 3-demethoxyubiquinol 3-hydroxylase: BAU07_02690.
9. 3-Demethylubiquinol => Ubiquinol. S-Adenosyl-L-methionine + 3-Demethylubiquinol <=> S-Adenosyl-L-homocysteine + Ubiquinol (R12657, EC 2.1.1.64). Catalysed by 2-polyprenyl-6-hydroxyphenyl methylase / 3-demethylubiquinone-9 3-methyltransferase: BAU07_08260.

## Siroheme biosynthesis, glutamyl-tRNA => siroheme (module M00846, complete in this genome)
1. L-Glutamyl-tRNA(Glu) => (S)-4-Amino-5-oxopentanoate. Reaction R04109 (BAU07_23940), as in step 2 of module M00121.
2. (S)-4-Amino-5-oxopentanoate => 5-Aminolevulinate. Reaction R02272 (BAU07_22895), as in step 3 of module M00121.
3. 5-Aminolevulinate => Porphobilinogen. Reaction R00036 (BAU07_25525), as in step 4 of module M00121.
4. Porphobilinogen => Hydroxymethylbilane. Reaction R00084 (BAU07_16980), as in step 5 of module M00121.
5. Hydroxymethylbilane => Uroporphyrinogen III. Reaction R03165 (BAU07_16975), as in step 6 of module M00121.
6. Uroporphyrinogen III => Precorrin 2. 2 S-Adenosyl-L-methionine + Uroporphyrinogen III <=> 2 S-Adenosyl-L-homocysteine + Precorrin 2 (R03194, EC 2.1.1.107). Catalysed by uroporphyrin-III C-methyltransferase / precorrin-2 dehydrogenase / sirohydrochlorin ferrochelatase: BAU07_21580; uroporphyrin-III C-methyltransferase: BAU07_19535; uroporphyrin-III C-methyltransferase: BAU07_16970.
7. Precorrin 2 => Sirohydrochlorin. Precorrin 2 + NAD+ <=> Sirohydrochlorin + NADH + H+ (R03947, EC 1.3.1.76). Catalysed by uroporphyrin-III C-methyltransferase / precorrin-2 dehydrogenase / sirohydrochlorin ferrochelatase: BAU07_21580.
8. Sirohydrochlorin => Siroheme. Siroheme + 2 H+ <=> Fe2+ + Sirohydrochlorin (R02864, EC 4.99.1.4). Catalysed by uroporphyrin-III C-methyltransferase / precorrin-2 dehydrogenase / sirohydrochlorin ferrochelatase: BAU07_21580.

## Pyrimidine ribonucleotide biosynthesis, UMP => UDP/UTP,CDP/CTP (module M00052, complete in this genome)
1. UMP <=> UDP. ATP + UMP <=> ADP + UDP (R00158, EC 2.7.4.22). Catalysed by uridylate kinase: BAU07_15100.
2. UDP <=> UTP. ATP + UDP <=> ADP + UTP (R00156, EC 2.7.4.6). Catalysed by nucleoside-diphosphate kinase: BAU07_17390.
3. UTP => CTP. ATP + UTP + Ammonia <=> ADP + Orthophosphate + CTP (R00571, EC 6.3.4.2). Catalysed by CTP synthase: BAU07_17980. Alternatively: ATP + UTP + L-Glutamine + H2O <=> ADP + Orthophosphate + CTP + L-Glutamate (R00573, EC 6.3.4.2). Catalysed by CTP synthase: BAU07_17980.
4. CTP <=> CDP. ATP + CDP <=> ADP + CTP (R00570, EC 2.7.4.6). Catalysed by nucleoside-diphosphate kinase: BAU07_17390.

## Coenzyme A biosynthesis, pantothenate => CoA (module M00120, complete in this genome)
1. Pantothenate => D-4'-Phosphopantothenate. ATP + Pantothenate <=> ADP + D-4'-Phosphopantothenate (R03018, EC 2.7.1.33). Catalysed by type III pantothenate kinase: BAU07_24820.
2. D-4'-Phosphopantothenate => (R)-4'-Phosphopantothenoyl-L-cysteine. CTP + D-4'-Phosphopantothenate + L-Cysteine <=> CMP + Diphosphate + (R)-4'-Phosphopantothenoyl-L-cysteine (R04231, EC 6.3.2.5). Catalysed by phosphopantothenoylcysteine decarboxylase / phosphopantothenate---cysteine ligase: BAU07_09995.
3. (R)-4'-Phosphopantothenoyl-L-cysteine => Pantetheine 4'-phosphate. (R)-4'-Phosphopantothenoyl-L-cysteine <=> Pantetheine 4'-phosphate + CO2 (R03269, EC 4.1.1.36). Catalysed by phosphopantothenoylcysteine decarboxylase / phosphopantothenate---cysteine ligase: BAU07_09995.
4. Pantetheine 4'-phosphate => Dephospho-CoA. ATP + Pantetheine 4'-phosphate <=> Diphosphate + Dephospho-CoA (R03035, EC 2.7.7.3). Catalysed by pantetheine-phosphate adenylyltransferase: BAU07_02905.
5. Dephospho-CoA => CoA. ATP + Dephospho-CoA <=> ADP + CoA (R00130, EC 2.7.1.24). Catalysed by dephospho-CoA kinase: BAU07_23050.

## Biotin biosynthesis, pimeloyl-ACP/CoA => biotin (module M00123, complete in this genome)
1. Pimeloyl-[acyl-carrier protein] => 8-Amino-7-oxononanoate. Pimeloyl-[acyl-carrier protein] + L-Alanine <=> 8-Amino-7-oxononanoate + Acyl-carrier protein + CO2 (R10124, EC 2.3.1.47). Catalysed by 8-amino-7-oxononanoate synthase: BAU07_21735.
2. New starting compound: Pimeloyl-CoA => 8-Amino-7-oxononanoate. Pimeloyl-CoA + L-Alanine <=> 8-Amino-7-oxononanoate + CoA + CO2 (R03210, EC 2.3.1.47). Catalysed by 8-amino-7-oxononanoate synthase: BAU07_21735.
3. 8-Amino-7-oxononanoate => 7,8-Diaminononanoate. S-Adenosyl-L-methionine + 8-Amino-7-oxononanoate <=> S-Adenosyl-4-methylthio-2-oxobutanoate + 7,8-Diaminononanoate (R03231, EC 2.6.1.62). Catalysed by adenosylmethionine---8-amino-7-oxononanoate aminotransferase: BAU07_21730.
4. 7,8-Diaminononanoate => Dethiobiotin. ATP + 7,8-Diaminononanoate + CO2 <=> ADP + Orthophosphate + Dethiobiotin (R03182, EC 6.3.3.3). Catalysed by dethiobiotin synthetase: BAU07_21740.
5. Dethiobiotin => Biotin. Dethiobiotin + Sulfur donor + 2 S-Adenosyl-L-methionine + 2 e- + 2 H+ <=> Biotin + 2 L-Methionine + 2 5'-Deoxyadenosine (R01078, EC 2.8.1.6). Catalysed by biotin synthase: BAU07_21725.

## Molybdenum cofactor biosynthesis, GTP => molybdenum cofactor (module M00880, complete in this genome)
1. GTP => (8S)-3',8-Cyclo-7,8-dihydroguanosine 5'-triphosphate. GTP + S-Adenosyl-L-methionine + Reduced acceptor <=> (8S)-3',8-Cyclo-7,8-dihydroguanosine 5'-triphosphate + 5'-Deoxyadenosine + L-Methionine + Acceptor (R09394, EC 4.1.99.22). Catalysed by GTP 3',8-cyclase: BAU07_21950.
2. (8S)-3',8-Cyclo-7,8-dihydroguanosine 5'-triphosphate => Precursor Z. (8S)-3',8-Cyclo-7,8-dihydroguanosine 5'-triphosphate + H2O <=> Precursor Z + Diphosphate (R11372, EC 4.6.1.17). Catalysed by cyclic pyranopterin monophosphate synthase: BAU07_21920.
3. Precursor Z => Molybdopterin. Precursor Z + 2 Thiocarboxy-[sulfur-carrier protein] <=> Molybdopterin + 2 Sulfur-carrier protein (R09395, EC 2.8.1.12). Catalysed by molybdopterin synthase catalytic subunit: BAU07_21930.
4. Molybdopterin => Adenylated molybdopterin. ATP + Molybdopterin <=> Diphosphate + Adenylated molybdopterin (R09726, EC 2.7.7.75). Catalysed by molybdopterin adenylyltransferase: BAU07_21935; molybdopterin adenylyltransferase: BAU07_21475.
5. Adenylated molybdopterin => Molybdoenzyme molybdenum cofactor. Adenylated molybdopterin + Molybdate <=> Molybdoenzyme molybdenum cofactor + AMP + H2O (R09735, EC 2.10.1.1). Catalysed by molybdopterin molybdotransferase: BAU07_21940.

## Adenine ribonucleotide biosynthesis, IMP => ADP,ATP (module M00049, complete in this genome)
1. IMP => N6-(1,2-Dicarboxyethyl)-AMP. GTP + IMP + L-Aspartate <=> GDP + Orthophosphate + N6-(1,2-Dicarboxyethyl)-AMP (R01135, EC 6.3.4.4). Catalysed by adenylosuccinate synthase: BAU07_17320.
2. N6-(1,2-Dicarboxyethyl)-AMP => AMP. N6-(1,2-Dicarboxyethyl)-AMP <=> Fumarate + AMP (R01083, EC 4.3.2.2). Catalysed by adenylosuccinate lyase: BAU07_09525.
3. AMP => ADP. ATP + AMP <=> 2 ADP (R00127, EC 2.7.4.3). Catalysed by adenylate kinase: BAU07_09815.
4. ADP => ATP. ATP + NDP <=> ADP + Nucleoside triphosphate (R00331, EC 2.7.4.6). Catalysed by nucleoside-diphosphate kinase: BAU07_17390.

## Lipoic acid biosynthesis, plants and bacteria, octanoyl-ACP => dihydrolipoyl-E2/H (module M00881, complete in this genome)
1. Octanoyl-[acp] => [Lipoyl-carrier protein E2]-N6-octanoyl-L-lysine. Octanoyl-[acp] + Lipoyl-carrier protein E2 <=> [Lipoyl-carrier protein E2]-N6-octanoyl-L-lysine + Acyl-carrier protein (R12427, EC 2.3.1.181). Catalysed by lipoyl(octanoyl) transferase: BAU07_24760.
2. [Lipoyl-carrier protein E2]-N6-octanoyl-L-lysine => Enzyme N6-(dihydrolipoyl)lysine. [Lipoyl-carrier protein E2]-N6-octanoyl-L-lysine + [Fe-S] cluster scaffold protein carrying a [4Fe-4S]2+ cluster + 2 S-Adenosyl-L-methionine + 2 Reduced [2Fe-2S] ferredoxin + 8 H+ <=> Enzyme N6-(dihydrolipoyl)lysine + [Fe-S] cluster scaffold protein + 2 Hydrogen sulfide + 4 Fe2+ + 2 L-Methionine + 2 5'-Deoxyadenosine + 2 Oxidized [2Fe-2S] ferredoxin (R12423, EC 2.8.1.8). Catalysed by lipoyl synthase: BAU07_24750.
3. From the substrate of step 1: Octanoyl-[acp] => [Glycine cleavage system H]-N6-octanoyl-L-lysine. Octanoyl-[acp] + Glycine cleavage system H <=> [Glycine cleavage system H]-N6-octanoyl-L-lysine + Acyl-carrier protein (R12428, EC 2.3.1.181). Catalysed by lipoyl(octanoyl) transferase: BAU07_24760.
4. [Glycine cleavage system H]-N6-octanoyl-L-lysine => Dihydrolipoylprotein. [Glycine cleavage system H]-N6-octanoyl-L-lysine + [Fe-S] cluster scaffold protein carrying a [4Fe-4S]2+ cluster + 2 S-Adenosyl-L-methionine + 2 Reduced [2Fe-2S] ferredoxin + 8 H+ <=> Dihydrolipoylprotein + [Fe-S] cluster scaffold protein + 2 Hydrogen sulfide + 4 Fe2+ + 2 L-Methionine + 2 5'-Deoxyadenosine + 2 Oxidized [2Fe-2S] ferredoxin (R12424, EC 2.8.1.8). Catalysed by lipoyl synthase: BAU07_24750.

## Glutathione biosynthesis, glutamate => glutathione (module M00118, complete in this genome)
1. L-Glutamate => gamma-L-Glutamyl-L-cysteine. ATP + L-Glutamate + L-Cysteine <=> ADP + Orthophosphate + gamma-L-Glutamyl-L-cysteine (R00894, EC 6.3.2.2). Catalysed by glutamate---cysteine ligase: BAU07_23350.
2. gamma-L-Glutamyl-L-cysteine => Glutathione. ATP + gamma-L-Glutamyl-L-cysteine + Glycine <=> ADP + Orthophosphate + Glutathione (R00497, EC 6.3.2.3). Catalysed by glutathione synthase: BAU07_16760.

## Pimeloyl-ACP biosynthesis, BioC-BioH pathway, malonyl-ACP => pimeloyl-ACP (module M00572, partly present)
1. Malonyl-[acyl-carrier protein] => Malonyl-[acp] methyl ester. S-Adenosyl-L-methionine + Malonyl-[acyl-carrier protein] <=> S-Adenosyl-L-homocysteine + Malonyl-[acp] methyl ester (R09543, EC 2.1.1.197). Catalysed by malonyl-CoA O-methyltransferase: BAU07_24205.
2. Malonyl-[acp] methyl ester => 3-Ketoglutaryl-[acp] methyl ester. Malonyl-[acp] methyl ester + Malonyl-[acyl-carrier protein] <=> 3-Ketoglutaryl-[acp] methyl ester + CO2 + Acyl-carrier protein (R10115, EC 2.3.1.179, 2.3.1.41). Catalysed by 3-oxoacyl-[acyl-carrier-protein] synthase I: BAU07_16445; 3-oxoacyl-[acyl-carrier-protein] synthase II: BAU07_16460, BAU07_18235.
3. 3-Ketoglutaryl-[acp] methyl ester => 3-Hydroxyglutaryl-[acp] methyl ester. 3-Ketoglutaryl-[acp] methyl ester + NADPH + H+ <=> 3-Hydroxyglutaryl-[acp] methyl ester + NADP+ (R10116, EC 1.1.1.100). Catalysed by 3-oxoacyl-[acyl-carrier protein] reductase: BAU07_01175, BAU07_03095, BAU07_04200, BAU07_09060, BAU07_09235, BAU07_10885, BAU07_10895, BAU07_11020, BAU07_11205, BAU07_12805, BAU07_12870, BAU07_13805, BAU07_16455, fabG (BAU07_18245).
4. 3-Hydroxyglutaryl-[acp] methyl ester => Enoylglutaryl-[acp] methyl ester. 3-Hydroxyglutaryl-[acp] methyl ester <=> Enoylglutaryl-[acp] methyl ester + H2O (R10117, EC 4.2.1.59). Catalysed by 3-hydroxyacyl-[acyl-carrier-protein] dehydratase: BAU07_15055.
5. Enoylglutaryl-[acp] methyl ester => Glutaryl-[acp] methyl ester. Enoylglutaryl-[acp] methyl ester + NADPH + H+ <=> Glutaryl-[acp] methyl ester + NADP+ (R10118, EC 1.3.1.10). Catalysed by enoyl-[acyl-carrier protein] reductase I: BAU07_22340.
6. Glutaryl-[acp] methyl ester => 3-Ketopimeloyl-[acp] methyl ester. Glutaryl-[acp] methyl ester + Malonyl-[acyl-carrier protein] <=> 3-Ketopimeloyl-[acp] methyl ester + CO2 + Acyl-carrier protein (R10119, EC 2.3.1.179, 2.3.1.41). Catalysed by 3-oxoacyl-[acyl-carrier-protein] synthase I: BAU07_16445; 3-oxoacyl-[acyl-carrier-protein] synthase II: BAU07_16460, BAU07_18235.
7. 3-Ketopimeloyl-[acp] methyl ester => 3-Hydroxypimeloyl-[acp] methyl ester. 3-Ketopimeloyl-[acp] methyl ester + NADPH + H+ <=> 3-Hydroxypimeloyl-[acp] methyl ester + NADP+ (R10120, EC 1.1.1.100). Catalysed by 3-oxoacyl-[acyl-carrier protein] reductase: BAU07_01175, BAU07_03095, BAU07_04200, BAU07_09060, BAU07_09235, BAU07_10885, BAU07_10895, BAU07_11020, BAU07_11205, BAU07_12805, BAU07_12870, BAU07_13805, BAU07_16455, fabG.
8. 3-Hydroxypimeloyl-[acp] methyl ester => Enoylpimeloyl-[acp] methyl ester. 3-Hydroxypimeloyl-[acp] methyl ester <=> Enoylpimeloyl-[acp] methyl ester + H2O (R10121, EC 4.2.1.59). Catalysed by 3-hydroxyacyl-[acyl-carrier-protein] dehydratase: BAU07_15055.
9. Enoylpimeloyl-[acp] methyl ester => Pimeloyl-[acyl-carrier protein] methyl ester. Enoylpimeloyl-[acp] methyl ester + NADPH + H+ <=> Pimeloyl-[acyl-carrier protein] methyl ester + NADP+ (R10122, EC 1.3.1.10). Catalysed by enoyl-[acyl-carrier protein] reductase I: BAU07_22340.
10. Pimeloyl-[acyl-carrier protein] methyl ester => Pimeloyl-[acyl-carrier protein]. Reaction R09725. No gene is listed for this step.

## Riboflavin biosynthesis, plants and bacteria, GTP => riboflavin/FMN/FAD (module M00125, partly present)
1. GTP => 2,5-Diamino-6-(5-phospho-D-ribosylamino)pyrimidin-4(3H)-one. GTP + 4 H2O <=> Formate + 2,5-Diamino-6-(5-phospho-D-ribosylamino)pyrimidin-4(3H)-one + 2 Orthophosphate (R00425, EC 3.5.4.25). Catalysed by 3,4-dihydroxy 2-butanone 4-phosphate synthase / GTP cyclohydrolase II: BAU07_02925.
2. 2,5-Diamino-6-(5-phospho-D-ribosylamino)pyrimidin-4(3H)-one => 5-Amino-6-(5'-phosphoribosylamino)uracil. 2,5-Diamino-6-(5-phospho-D-ribosylamino)pyrimidin-4(3H)-one + H2O <=> 5-Amino-6-(5'-phosphoribosylamino)uracil + Ammonia (R03459, EC 3.5.4.26). Catalysed by diaminohydroxyphosphoribosylaminopyrimidine deaminase / 5-amino-6-(5-phosphoribosylamino)uracil reductase: BAU07_22610.
3. 5-Amino-6-(5'-phosphoribosylamino)uracil => 5-Amino-6-(5'-phospho-D-ribitylamino)uracil. 5-Amino-6-(5'-phospho-D-ribitylamino)uracil + NADP+ <=> 5-Amino-6-(5'-phosphoribosylamino)uracil + NADPH + H+ (R03458, EC 1.1.1.193). Catalysed by diaminohydroxyphosphoribosylaminopyrimidine deaminase / 5-amino-6-(5-phosphoribosylamino)uracil reductase: BAU07_22610.
4. 5-Amino-6-(5'-phospho-D-ribitylamino)uracil => 5-Amino-6-(1-D-ribitylamino)uracil. Reaction R07280. No gene is listed for this step.
5. New starting compound: D-Ribulose 5-phosphate => L-3,4-Dihydroxybutan-2-one 4-phosphate. D-Ribulose 5-phosphate <=> L-3,4-Dihydroxybutan-2-one 4-phosphate + Formate (R07281, EC 4.1.99.12). Catalysed by 3,4-dihydroxy 2-butanone 4-phosphate synthase: BAU07_00280; 3,4-dihydroxy 2-butanone 4-phosphate synthase / GTP cyclohydrolase II: BAU07_02925.
6. 5-Amino-6-(1-D-ribitylamino)uracil + L-3,4-Dihydroxybutan-2-one 4-phosphate => 6,7-Dimethyl-8-(D-ribityl)lumazine. 5-Amino-6-(1-D-ribitylamino)uracil + L-3,4-Dihydroxybutan-2-one 4-phosphate <=> 6,7-Dimethyl-8-(D-ribityl)lumazine + 2 H2O + Orthophosphate (R04457, EC 2.5.1.78). Catalysed by 6,7-dimethyl-8-ribityllumazine synthase: BAU07_02930.
7. 6,7-Dimethyl-8-(D-ribityl)lumazine => Riboflavin. 2 6,7-Dimethyl-8-(D-ribityl)lumazine <=> Riboflavin + 5-Amino-6-(1-D-ribitylamino)uracil (R00066, EC 2.5.1.9). Catalysed by riboflavin synthase: BAU07_22605.
8. Riboflavin => FMN. ATP + Riboflavin <=> ADP + FMN (R00549, EC 2.7.1.26). Catalysed by riboflavin kinase / FMN adenylyltransferase: BAU07_10010.
9. FMN => FAD. ATP + FMN <=> Diphosphate + FAD (R00161, EC 2.7.7.2). Catalysed by riboflavin kinase / FMN adenylyltransferase: BAU07_10010.

## Tetrahydrofolate biosynthesis, mediated by ribA and trpF, GTP => THF (module M00840, partly present)
1. GTP => 2,5-Diamino-6-(5-phospho-D-ribosylamino)pyrimidin-4(3H)-one. Reaction R00425 (BAU07_02925), as in step 1 of module M00125.
2. 2,5-Diamino-6-(5-phospho-D-ribosylamino)pyrimidin-4(3H)-one => Dihydroneopterin phosphate. Reaction R11072. No gene is listed for this step.
3. Dihydroneopterin phosphate => 7,8-Dihydroneopterin. Reaction R04621. No gene is listed for this step.
4. 7,8-Dihydroneopterin => 6-(Hydroxymethyl)-7,8-dihydropterin. 7,8-Dihydroneopterin <=> Glycolaldehyde + 6-(Hydroxymethyl)-7,8-dihydropterin (R03504, EC 4.1.2.25). Catalysed by 7,8-dihydroneopterin aldolase/epimerase/oxygenase: BAU07_23900.
5. 6-(Hydroxymethyl)-7,8-dihydropterin => 6-Hydroxymethyl-7,8-dihydropterin diphosphate. ATP + 6-(Hydroxymethyl)-7,8-dihydropterin <=> AMP + 6-Hydroxymethyl-7,8-dihydropterin diphosphate (R03503, EC 2.7.6.3). Catalysed by 2-amino-4-hydroxy-6-hydroxymethyldihydropteridine diphosphokinase: BAU07_20265.
6. From the product of step 4: 6-(Hydroxymethyl)-7,8-dihydropterin => Dihydropteroate. 6-(Hydroxymethyl)-7,8-dihydropterin + 4-Aminobenzoate <=> Dihydropteroate + H2O (R03066, EC 2.5.1.15). Catalysed by dihydropteroate synthase: BAU07_20050.
7. From the product of step 5: 6-Hydroxymethyl-7,8-dihydropterin diphosphate => Dihydropteroate. 6-Hydroxymethyl-7,8-dihydropterin diphosphate + 4-Aminobenzoate <=> Diphosphate + Dihydropteroate (R03067, EC 2.5.1.15). Catalysed by dihydropteroate synthase: BAU07_20050.
8. Dihydropteroate => Dihydrofolate. ATP + Dihydropteroate + L-Glutamate <=> ADP + Orthophosphate + Dihydrofolate (R02237, EC 6.3.2.12, 6.3.2.17). Catalysed by dihydrofolate synthase / folylpolyglutamate synthase: BAU07_15150.
9. Dihydrofolate <=> Tetrahydrofolate. Tetrahydrofolate + NAD+ <=> Dihydrofolate + NADH + H+ (R00936, EC 1.5.1.3). Catalysed by dihydrofolate reductase: BAU07_02675. Alternatively: Tetrahydrofolate + NADP+ <=> Dihydrofolate + NADPH + H+ (R00939, EC 1.5.1.3). Catalysed by dihydrofolate reductase: BAU07_02675.

## De novo pyrimidine biosynthesis, glutamine (+ PRPP) => UMP (module M00051, partly present)
1. L-Glutamine => Carbamoyl phosphate. 2 ATP + L-Glutamine + HCO3- + H2O <=> 2 ADP + Orthophosphate + L-Glutamate + Carbamoyl phosphate (R00575, EC 6.3.5.5). Catalysed by carbamoyl-phosphate synthase large subunit: BAU07_20095; carbamoyl-phosphate synthase small subunit: BAU07_20100.
2. Carbamoyl phosphate => N-Carbamoyl-L-aspartate. Carbamoyl phosphate + L-Aspartate <=> Orthophosphate + N-Carbamoyl-L-aspartate (R01397, EC 2.1.3.2). Catalysed by aspartate carbamoyltransferase catalytic subunit: BAU07_17065.
3. N-Carbamoyl-L-aspartate => (S)-Dihydroorotate. (S)-Dihydroorotate + H2O <=> N-Carbamoyl-L-aspartate (R01993, EC 3.5.2.3). Catalysed by dihydroorotase: BAU07_05915.
4. (S)-Dihydroorotate => Orotate. (S)-Dihydroorotate + Quinone <=> Orotate + Hydroquinone (R01868, EC 1.3.5.2). Catalysed by dihydroorotate dehydrogenase: BAU07_20815.
5. Orotate + 5-Phospho-alpha-D-ribose 1-diphosphate => Orotidine 5'-phosphate. Orotidine 5'-phosphate + Diphosphate <=> Orotate + 5-Phospho-alpha-D-ribose 1-diphosphate (R01870, EC 2.4.2.10). Catalysed by orotate phosphoribosyltransferase: BAU07_23305.
6. Orotidine 5'-phosphate => UMP. Orotidine 5'-phosphate <=> UMP + CO2 (R00965, EC 4.1.1.23). Catalysed by orotidine-5'-phosphate decarboxylase: BAU07_02955.

## Thiamine biosynthesis, prokaryotes, AIR (+ DXP/tyrosine) => TMP/TPP (module M00127, partly present)
1. Sulfur-carrier protein => Adenylyl-[sulfur-carrier protein]. Reaction R07459. No gene is listed for this step.
2. Adenylyl-[sulfur-carrier protein] => Thiocarboxy-[sulfur-carrier protein]. Reaction R07461. No gene is listed for this step.
3. New starting compound: L-Tyrosine => Iminoglycine. Reaction R10246. No gene is listed for this step.
4. 1-Deoxy-D-xylulose 5-phosphate + Iminoglycine + Thiocarboxy-[sulfur-carrier protein] => 2-[(2R,5Z)-2-Carboxy-4-methylthiazol-5(2H)-ylidene]ethyl phosphate. 1-Deoxy-D-xylulose 5-phosphate + Iminoglycine + Thiocarboxy-[sulfur-carrier protein] <=> 2-[(2R,5Z)-2-Carboxy-4-methylthiazol-5(2H)-ylidene]ethyl phosphate + Sulfur-carrier protein + 2 H2O (R10247, EC 2.8.1.10). Catalysed by thiazole synthase: BAU07_23590.
5. 2-[(2R,5Z)-2-Carboxy-4-methylthiazol-5(2H)-ylidene]ethyl phosphate => 2-(2-Carboxy-4-methylthiazol-5-yl)ethyl phosphate. Reaction R09977. No gene is listed for this step.
6. New starting compound: Aminoimidazole ribotide => 4-Amino-2-methyl-5-(phosphooxymethyl)pyrimidine. Aminoimidazole ribotide + S-Adenosyl-L-methionine <=> 4-Amino-2-methyl-5-(phosphooxymethyl)pyrimidine + 5'-Deoxyadenosine + L-Methionine + Formate + CO (R03472, EC 4.1.99.17). Catalysed by phosphomethylpyrimidine synthase: BAU07_23535.
7. 4-Amino-2-methyl-5-(phosphooxymethyl)pyrimidine => 4-Amino-5-hydroxymethyl-2-methylpyrimidine diphosphate. ATP + 4-Amino-2-methyl-5-(phosphooxymethyl)pyrimidine <=> ADP + 4-Amino-5-hydroxymethyl-2-methylpyrimidine diphosphate (R04509, EC 2.7.4.7). Catalysed by hydroxymethylpyrimidine/phosphomethylpyrimidine kinase: BAU07_22885, BAU07_23595.
8. 4-Amino-5-hydroxymethyl-2-methylpyrimidine diphosphate + 2-(2-Carboxy-4-methylthiazol-5-yl)ethyl phosphate => Thiamin monophosphate. 4-Amino-5-hydroxymethyl-2-methylpyrimidine diphosphate + 2-(2-Carboxy-4-methylthiazol-5-yl)ethyl phosphate <=> Thiamin monophosphate + Diphosphate + CO2 (R10712, EC 2.5.1.3). Catalysed by thiamine-phosphate pyrophosphorylase: BAU07_22890.
9. Thiamin monophosphate => Thiamin diphosphate. ATP + Thiamin monophosphate <=> ADP + Thiamin diphosphate (R00617, EC 2.7.4.16). Catalysed by thiamine-monophosphate kinase: BAU07_02940.

## NAD biosynthesis, aspartate => quinolinate => NAD (module M00115, partly present)
1. L-Aspartate => Iminoaspartate. L-Aspartate + NAD+ <=> Iminoaspartate + NADH + H+ (R07410, EC 1.4.1.21). Catalysed by aspartate dehydrogenase: BAU07_03915, BAU07_23965. Alternatively: L-Aspartate + NADP+ <=> Iminoaspartate + NADPH + H+ (R07407, EC 1.4.1.21). Catalysed by aspartate dehydrogenase: BAU07_03915, BAU07_23965.
2. Iminoaspartate => Quinolinate. Reaction R04292. No gene is listed for this step.
3. Quinolinate => Nicotinate D-ribonucleotide. Nicotinate D-ribonucleotide + Diphosphate + CO2 <=> Quinolinate + 5-Phospho-alpha-D-ribose 1-diphosphate (R03348, EC 2.4.2.19). Catalysed by nicotinate-nucleotide pyrophosphorylase (carboxylating): BAU07_22350.
4. Nicotinate D-ribonucleotide => Deamino-NAD+. ATP + Nicotinate D-ribonucleotide <=> Diphosphate + Deamino-NAD+ (R03005, EC 2.7.7.18). Catalysed by nicotinate-nucleotide adenylyltransferase: BAU07_09365.
5. Deamino-NAD+ => NAD+. ATP + Deamino-NAD+ + L-Glutamine + H2O <=> AMP + Diphosphate + NAD+ + L-Glutamate (R00257, EC 6.3.5.1). Catalysed by NAD+ synthase (glutamine-hydrolysing): BAU07_11335.

## Pyridoxal phosphate biosynthesis, erythrose-4P => pyridoxal-P (module M00124, partly present)
1. D-Erythrose 4-phosphate <=> 4-Phospho-D-erythronate. Reaction R01825. No gene is listed for this step.
2. 4-Phospho-D-erythronate <=> 2-Oxo-3-hydroxy-4-phosphobutanoate. Reaction R04210. No gene is listed for this step.
3. 2-Oxo-3-hydroxy-4-phosphobutanoate <=> O-Phospho-4-hydroxy-L-threonine. O-Phospho-4-hydroxy-L-threonine + 2-Oxoglutarate <=> 2-Oxo-3-hydroxy-4-phosphobutanoate + L-Glutamate (R05085, EC 2.6.1.52). Catalysed by phosphoserine aminotransferase: BAU07_08275.
4. O-Phospho-4-hydroxy-L-threonine => 2-Amino-3-oxo-4-phosphonooxybutyrate. O-Phospho-4-hydroxy-L-threonine + NAD+ <=> 2-Amino-3-oxo-4-phosphonooxybutyrate + NADH + H+ (R05681, EC 1.1.1.262). Catalysed by 4-hydroxythreonine-4-phosphate dehydrogenase: BAU07_08960.
5. 2-Amino-3-oxo-4-phosphonooxybutyrate => 3-Amino-2-oxopropyl phosphate. 2-Amino-3-oxo-4-phosphonooxybutyrate <=> 3-Amino-2-oxopropyl phosphate + CO2 (R07406, EC 1.1.1.262). Catalysed by 4-hydroxythreonine-4-phosphate dehydrogenase: BAU07_08960.
6. 3-Amino-2-oxopropyl phosphate => Pyridoxine phosphate. 3-Amino-2-oxopropyl phosphate + 1-Deoxy-D-xylulose 5-phosphate <=> Pyridoxine phosphate + Orthophosphate + 2 H2O (R05838, EC 2.6.99.2). Catalysed by pyridoxine 5-phosphate synthase: BAU07_17725.
7. Pyridoxine phosphate => Pyridoxal phosphate. Pyridoxine phosphate + Oxygen <=> Hydrogen peroxide + Pyridoxal phosphate (R00278, EC 1.4.3.5). Catalysed by pyridoxamine 5'-phosphate oxidase: BAU07_21120.

## Pantothenate biosynthesis, valine/L-aspartate => pantothenate (module M00119, partly present)
1. L-Valine <=> 3-Methyl-2-oxobutanoic acid. L-Valine + 2-Oxoglutarate <=> 3-Methyl-2-oxobutanoic acid + L-Glutamate (R01214, EC 2.6.1.42). Catalysed by branched-chain amino acid aminotransferase: BAU07_20865.
2. 3-Methyl-2-oxobutanoic acid => 2-Dehydropantoate. 5,10-Methylenetetrahydrofolate + 3-Methyl-2-oxobutanoic acid + H2O <=> Tetrahydrofolate + 2-Dehydropantoate (R01226, EC 2.1.2.11). Catalysed by 3-methyl-2-oxobutanoate hydroxymethyltransferase: BAU07_25130.
3. 2-Dehydropantoate => (R)-Pantoate. (R)-Pantoate + NADP+ <=> 2-Dehydropantoate + NADPH + H+ (R02472, EC 1.1.1.169). Catalysed by 2-dehydropantoate 2-reductase: BAU07_00265, BAU07_02400, BAU07_05295, BAU07_12950.
4. New starting compound: L-Aspartate => beta-Alanine. Reaction R00489. No gene is listed for this step.
5. (R)-Pantoate + beta-Alanine => Pantothenate. ATP + (R)-Pantoate + beta-Alanine <=> AMP + Diphosphate + Pantothenate (R02473, EC 6.3.2.1). Catalysed by pantoate--beta-alanine ligase: BAU07_23070.

## C1-unit interconversion, prokaryotes (module M00140, partly present)
1. Tetrahydrofolate => 5,10-Methylenetetrahydrofolate. 5,10-Methylenetetrahydrofolate + Glycine + H2O <=> Tetrahydrofolate + L-Serine (R00945, EC 2.1.2.1). Catalysed by glycine hydroxymethyltransferase: glyA (BAU07_22620).
2. 5,10-Methylenetetrahydrofolate <=> 5,10-Methenyltetrahydrofolate. 5,10-Methylenetetrahydrofolate + NADP+ <=> 5,10-Methenyltetrahydrofolate + NADPH (R01220, EC 1.5.1.5). Catalysed by methylenetetrahydrofolate dehydrogenase (NADP+) / methenyltetrahydrofolate cyclohydrolase: BAU07_15510, BAU07_25335.
3. 5,10-Methenyltetrahydrofolate <=> 10-Formyltetrahydrofolate. 5,10-Methenyltetrahydrofolate + H2O <=> 10-Formyltetrahydrofolate + H+ (R01655, EC 3.5.4.9). Catalysed by methylenetetrahydrofolate dehydrogenase (NADP+) / methenyltetrahydrofolate cyclohydrolase: BAU07_15510, BAU07_25335.
4. 10-Formyltetrahydrofolate => Tetrahydrofolate. Reaction R00943. No gene is listed for this step.

## Further reactions
* Demethylmenaquinol => Menaquinol. Demethylmenaquinol + S-Adenosyl-L-methionine <=> Menaquinol + S-Adenosyl-L-homocysteine (R09736, EC 2.1.1.163). Catalysed by demethylmenaquinone methyltransferase / 2-methoxy-6-polyprenyl-1,4-benzoquinol methylase: BAU07_23630.
* Cob(II)yrinate a,c diamide => Adenosyl cobyrinate a,c diamide. 2 ATP + 2 Cob(II)yrinate a,c diamide + [Reduced NADPH---hemoprotein reductase] <=> 2 Triphosphate + 2 Adenosyl cobyrinate a,c diamide + [Oxidized NADPH---hemoprotein reductase] (R12184, EC 2.5.1.17). Catalysed by cob(I)alamin adenosyltransferase: BAU07_24740.
* Coproporphyrin III => Fe-coproporphyrin III. Fe-coproporphyrin III + 2 H+ <=> Coproporphyrin III + Fe2+ (R11329, EC 4.99.1.9). Catalysed by protoporphyrin/coproporphyrin ferrochelatase: BAU07_20420.
* D-Glucose 1-phosphate => UDP-glucose. UTP + D-Glucose 1-phosphate <=> Diphosphate + UDP-glucose (R00289, EC 2.7.7.9). Catalysed by UTP--glucose-1-phosphate uridylyltransferase: BAU07_20890.
* UDP-glucose => UDP-glucuronate. UDP-glucose + H2O + 2 NAD+ <=> UDP-glucuronate + 2 NADH + 2 H+ (R00286, EC 1.1.1.22). Catalysed by UDPglucose 6-dehydrogenase: BAU07_00915.
* L-Gulonate => L-Gulono-1,4-lactone. L-Gulono-1,4-lactone + H2O <=> L-Gulonate (R02933, EC 3.1.1.17). Catalysed by gluconolactonase: BAU07_00205, BAU07_08700, BAU07_10785, BAU07_13530, BAU07_19600, BAU07_20700, BAU07_22260.
* (2R)-3-Sulfolactate => 3-Sulfopyruvate. (2R)-3-Sulfolactate + NAD+ <=> 3-Sulfopyruvate + NADH + H+ (R07136, EC 1.1.1.337). Catalysed by L-2-hydroxycarboxylate dehydrogenase (NAD+): BAU07_07535.
* 3-Aminopropanal => beta-Alanine. 3-Aminopropanal + NAD+ + H2O <=> beta-Alanine + NADH + H+ (R00904, EC 1.2.1.3). Catalysed by aldehyde dehydrogenase (NAD+): BAU07_00300.
* 8-Amino-7-(carboxyamino)nonanoate => Dethiobiotin. 8-Amino-7-(carboxyamino)nonanoate + ATP <=> Dethiobiotin + ADP + Orthophosphate (R12934, EC 6.3.3.3). Catalysed by dethiobiotin synthetase: BAU07_21740.
* Chorismate => 4-Amino-4-deoxychorismate. Chorismate + L-Glutamine <=> 4-Amino-4-deoxychorismate + L-Glutamate (R01716, EC 2.6.1.85). Catalysed by para-aminobenzoate synthetase component I: BAU07_21085.
* 4-Amino-4-deoxychorismate => 4-Aminobenzoate. 4-Amino-4-deoxychorismate <=> 4-Aminobenzoate + Pyruvate (R05553, EC 4.1.3.38). Catalysed by 4-amino-4-deoxychorismate lyase: BAU07_21090.
* Phylloquinone => Phylloquinol. Phylloquinone + NADH + H+ <=> Phylloquinol + NAD+ (R03816, EC 1.6.5.2). Catalysed by NAD(P)H dehydrogenase (quinone): BAU07_10675; NAD(P)H dehydrogenase (quinone): BAU07_05300.
* Heme => Heme O. Heme + H2O + trans,trans-Farnesyl diphosphate <=> Heme O + Diphosphate (R07411, EC 2.5.1.141). Catalysed by heme o synthase: BAU07_00880.
* Heme O => Heme A. Heme O + H2O + 2 Acceptor <=> Heme A + 2 Reduced acceptor (R07412, EC 1.17.99.9). Catalysed by heme a synthase: BAU07_00875.
* GTP => 7,8-Dihydroneopterin 3'-triphosphate. GTP + H2O <=> 7,8-Dihydroneopterin 3'-triphosphate + Formate (R00424, EC 3.5.4.16). Catalysed by GTP cyclohydrolase IA: BAU07_17580; GTP cyclohydrolase IB: BAU07_08920.
* 7,8-Dihydroneopterin 3'-triphosphate => 6-Pyruvoyltetrahydropterin. 7,8-Dihydroneopterin 3'-triphosphate <=> 6-Pyruvoyltetrahydropterin + Triphosphate (R04286, EC 4.2.3.12). Catalysed by 6-pyruvoyltetrahydropterin/6-carboxytetrahydropterin synthase: BAU07_11270.
* 4-Methyl-5-(2-phosphooxyethyl)thiazole + 4-Amino-5-hydroxymethyl-2-methylpyrimidine diphosphate => Thiamin monophosphate. 4-Amino-5-hydroxymethyl-2-methylpyrimidine diphosphate + 4-Methyl-5-(2-phosphooxyethyl)thiazole <=> Diphosphate + Thiamin monophosphate (R03223, EC 2.5.1.3). Catalysed by thiamine-phosphate pyrophosphorylase: BAU07_22890.
* Menaquinone => Menaquinol. Menaquinone + H+ + NADH <=> Menaquinol + NAD+ (R02964, EC 1.6.5.2). Catalysed by NAD(P)H dehydrogenase (quinone): BAU07_10675; NAD(P)H dehydrogenase (quinone): BAU07_05300.
* NAD+ => NADP+. ATP + NAD+ <=> ADP + NADP+ (R00104, EC 2.7.1.23). Catalysed by NAD+ kinase: ppnK (BAU07_20430).
* Dihydrofolate <=> Folate. Dihydrofolate + NAD+ <=> Folate + NADH + H+ (R02235, EC 1.5.1.3). Catalysed by dihydrofolate reductase: BAU07_02675.
* Folate => Tetrahydrofolate. Tetrahydrofolate + 2 NAD+ <=> Folate + 2 NADH + 2 H+ (R00937, EC 1.5.1.3). Catalysed by dihydrofolate reductase: BAU07_02675.
* Tetrahydrofolate <=> THF-L-glutamate. ATP + Tetrahydrofolate + L-Glutamate <=> ADP + Orthophosphate + THF-L-glutamate (R00942, EC 6.3.2.17). Catalysed by dihydrofolate synthase / folylpolyglutamate synthase: BAU07_15150.
* Folate => Tetrahydrofolate. Tetrahydrofolate + 2 NADP+ <=> Folate + 2 NADPH + 2 H+ (R00940, EC 1.5.1.3). Catalysed by dihydrofolate reductase: BAU07_02675.
* Dihydrofolate <=> Folate. Dihydrofolate + NADP+ <=> Folate + NADPH + H+ (R02236, EC 1.5.1.3). Catalysed by dihydrofolate reductase: BAU07_02675.
* 4-Amino-5-hydroxymethyl-2-methylpyrimidine => 4-Amino-2-methyl-5-(phosphooxymethyl)pyrimidine. ATP + 4-Amino-5-hydroxymethyl-2-methylpyrimidine <=> ADP + 4-Amino-2-methyl-5-(phosphooxymethyl)pyrimidine (R03471, EC 2.7.1.49). Catalysed by hydroxymethylpyrimidine/phosphomethylpyrimidine kinase: BAU07_22885, BAU07_23595.
* Enzyme N6-(dihydrolipoyl)lysine <=> Enzyme N6-(lipoyl)lysine. Enzyme N6-(dihydrolipoyl)lysine + NAD+ <=> Enzyme N6-(lipoyl)lysine + NADH + H+ (R07618, EC 1.8.1.4). Catalysed by dihydrolipoyl dehydrogenase: BAU07_08005, BAU07_15485, BAU07_15530.
* L-Methionine => S-Adenosyl-L-methionine. Orthophosphate + Diphosphate + S-Adenosyl-L-methionine <=> ATP + L-Methionine + H2O (R00177, EC 2.5.1.6). Catalysed by S-adenosylmethionine synthetase: BAU07_24645.
* Nicotinate => Nicotinate D-ribonucleotide. Nicotinate D-ribonucleotide + Diphosphate + ADP + Orthophosphate <=> Nicotinate + 5-Phospho-alpha-D-ribose 1-diphosphate + ATP + H2O + H+ (R01724, EC 6.3.4.21). Catalysed by nicotinate phosphoribosyltransferase: BAU07_18355.
* Cob(I)alamin => Cobamide coenzyme. ATP + Cob(I)alamin <=> Triphosphate + Cobamide coenzyme (R01492, EC 2.5.1.17). Catalysed by cob(I)alamin adenosyltransferase: BAU07_24740.
* 3-(4-Hydroxyphenyl)pyruvate => Homogentisate. 3-(4-Hydroxyphenyl)pyruvate + Oxygen <=> Homogentisate + CO2 (R02521, EC 1.13.11.27). Catalysed by 4-hydroxyphenylpyruvate dioxygenase: BAU07_05865.
* L-Cysteine => [Enzyme]-S-sulfanylcysteine. [Enzyme]-cysteine + L-Cysteine <=> [Enzyme]-S-sulfanylcysteine + L-Alanine (R07460, EC 2.8.1.7). Catalysed by cysteine desulfurase: BAU07_10140.
* Octanoic acid => [Lipoyl-carrier protein E2]-N6-octanoyl-L-lysine. ATP + Octanoic acid + Lipoyl-carrier protein E2 <=> [Lipoyl-carrier protein E2]-N6-octanoyl-L-lysine + AMP + Diphosphate (R12429, EC 6.3.1.20). Catalysed by lipoate---protein ligase: BAU07_11560.
* 7,8-Dihydrobiopterin => Tetrahydrobiopterin. Tetrahydrobiopterin + NADP+ <=> 7,8-Dihydrobiopterin + NADPH + H+ (R11765, EC 1.5.1.3). Catalysed by dihydrofolate reductase: BAU07_02675.
* THF-polyglutamate <=> THF-polyglutamate. ATP + THF-polyglutamate(n) + L-Glutamate <=> ADP + Orthophosphate + THF-polyglutamate(n+1) (R04241, EC 6.3.2.17). Catalysed by dihydrofolate synthase / folylpolyglutamate synthase: BAU07_15150.

## Modules complete in this genome
* Adenine ribonucleotide biosynthesis, IMP => ADP,ATP (M00049)
* Pyrimidine ribonucleotide biosynthesis, UMP => UDP/UTP,CDP/CTP (M00052)
* Ubiquinone biosynthesis, prokaryotes, chorismate (+ polyprenyl-PP) => ubiquinol (M00117)
* Glutathione biosynthesis, glutamate => glutathione (M00118)
* Coenzyme A biosynthesis, pantothenate => CoA (M00120)
* Heme biosynthesis, plants and bacteria, glutamate => heme (M00121)
* Biotin biosynthesis, pimeloyl-ACP/CoA => biotin (M00123)
* Siroheme biosynthesis, glutamyl-tRNA => siroheme (M00846)
* Lipoic acid biosynthesis, plants and bacteria, octanoyl-ACP => dihydrolipoyl-E2/H (M00881)
* Molybdenum cofactor biosynthesis, GTP => molybdenum cofactor (M00880)
